Glycosphingolipid metabolism in Homo sapiens
Subsystem of blankName (saracardoso/Metabolic_Models), a genome-scale metabolic model of Homo sapiens. It holds 21 reactions and 78 genes.

1. MAR00787, EC 3.2.1.45
   glucosylceramide pool + H2O -> ceramide pool + glucose  (lysosome)
   Genes: GBA1 or SAPCD1
   KEGG R01498; MetaNetX MNXR124672

2. MAR00794, EC 3.1.6.2
   dehydroepiandrosterone sulfate + H2O -> dehydroepiandrosterone + H+ + sulfate  (cytosol)
   Genes: STS
   KEGG R03404; MetaNetX MNXR104605 Closed in the default model.

3. MAR00797, EC 3.1.4.12
   H2O + SM pool -> ceramide pool + H+ + phosphocholine  (lysosome)
   Genes: SMPD3 or SMPD2 or SMPD4 or SMPD1 or ENPP7
   KEGG R02541; MetaNetX MNXR124675 Closed in the default model.

4. MAR00808, EC 3.2.1.52
   globoside + H2O -> globotriaosylceramide + N-acetylgalactosamine  (lysosome)
   Genes: HEXB or HEXD or HEXA
   KEGG R05963; MetaNetX MNXR124158 Closed in the default model.

5. MAR00804, EC 3.2.1.52
   globotriaosylceramide + H2O -> galactose + LacCer pool  (lysosome)
   Genes: HEXB or HEXD or HEXA
   KEGG R05961; MetaNetX MNXR108717, MNXR124159 Closed in the default model.

6. MAR00832, EC 3.2.1.23
   GM1 + H2O -> galactose + GM2  (lysosome)
   Genes: LCT and GLB1L and GLB1 and TMPPE
   KEGG R06010; MetaNetX MNXR124157 Closed in the default model.

7. MAR00835
   GM2 + GM2A -> GM2A-GM2  (lysosome)
   Genes: GM2A

8. MAR00836, EC 3.2.1.52
   GM2A-GM2 + H2O -> GM2A + GM3 + N-acetylgalactosamine  (lysosome)
   Genes: HEXB or HEXD or HEXA

9. MAR00826, EC 3.2.1.18
   GM3 + H2O -> LacCer pool + N-acetylneuraminate  (lysosome)
   Genes: NEU2 or NEU3 or NEU4 or NEU1
   KEGG R05999; MetaNetX MNXR124673

10. MAR00914, EC 3.2.1.46
   H2O + psychosine -> galactose + sphingosine  (lysosome)
   Genes: GALC
   Evidence: PMID 8281145
   MetaNetX MNXR103720 Closed in the default model.

11. MAR00919, EC 2.4.1.45
   ceramide pool + UDP-galactose -> D-galactosyl-N-acylsphingosine + H+ + UDP  (cytosol)
   Genes: UGT8
   Evidence: PMID 9125199, 423891, 423891, 423891, 9125199, 9125199
   KEGG R01500; MetaNetX MNXR103717 Closed in the default model.

12. MAR00924, EC 2.4.1.-
   D-galactosyl-N-acylsphingosine + UDP-galactose -> digalactosylceramide + H+ + UDP  (cytosol)
   Genes: GLT8D1 or B4GALT7 or PIGV or PIGB or POMGNT1 or B4GALT1 or UGGT2 or GALNTL5 or GALNT7 or B4GALT2 or A4GNT or B4GALT6 or PIGZ or GLT8D2 or B4GALT4 or GCNT7 or STT3A or UGGT1 or B4GALNT3 or PIGM or OGT or GBGT1 or B3GNT7 or B4GALT5 or B4GALT3 or B3GALT2 or B3GALNT2 or POGLUT1 or STT3B or B4GALNT2 or MGAT5B or B3GNT2 or B3GALT1 or FUT9 or POFUT3 or QTGAL or B3GNT4 or B3GNT5 or B3GNT8 or B3GNT3 or FUT7 or B4GALNT4 or B3GALT5 or B3GLCT or ALG1L1P or FUT4 or POFUT4 or B3GNT6 or GLT6D1 or MGAT4D or B3GNT9 or ALG1L2
   Evidence: PMID 7930586, 7930586, 7930586
   KEGG R04016; MetaNetX MNXR96196

13. MAR00920, EC 2.4.1.45
   ceramide pool + UDP-galactose -> D-galactosyl-N-acylsphingosine + H+ + UDP  (Golgi apparatus)
   Genes: UGT8
   Evidence: PMID 9125199, 423891, 423891, 423891, 9125199, 9125199
   KEGG R01500; MetaNetX MNXR103717 Closed in the default model.

14. MAR00925, EC 2.4.1.-
   D-galactosyl-N-acylsphingosine + UDP-galactose -> digalactosylceramide + H+ + UDP  (Golgi apparatus)
   Genes: GLT8D1 or B4GALT7 or PIGV or PIGB or POMGNT1 or B4GALT1 or UGGT2 or GALNTL5 or GALNT7 or B4GALT2 or A4GNT or B4GALT6 or PIGZ or GLT8D2 or B4GALT4 or GCNT7 or STT3A or UGGT1 or B4GALNT3 or PIGM or OGT or GBGT1 or B3GNT7 or B4GALT5 or B4GALT3 or B3GALT2 or B3GALNT2 or POGLUT1 or STT3B or B4GALNT2 or MGAT5B or B3GNT2 or B3GALT1 or FUT9 or POFUT3 or QTGAL or B3GNT4 or B3GNT5 or B3GNT8 or B3GNT3 or FUT7 or B4GALNT4 or B3GALT5 or B3GLCT or ALG1L1P or FUT4 or POFUT4 or B3GNT6 or GLT6D1 or MGAT4D or B3GNT9 or ALG1L2
   Evidence: PMID 7930586, 7930586, 7930586
   KEGG R04016; MetaNetX MNXR96195 Closed in the default model.

15. MAR00921, EC 2.4.1.45
   ceramide pool + UDP-galactose -> D-galactosyl-N-acylsphingosine + H+ + UDP  (endoplasmic reticulum)
   Genes: UGT8
   Evidence: PMID 9125199, 423891, 423891, 423891, 9125199, 9125199
   KEGG R01500; MetaNetX MNXR103717 Closed in the default model.

16. MAR00926, EC 2.4.1.-
   glucosylceramide pool + UDP-galactose -> H+ + LacCer pool + UDP  (cytosol)
   Genes: GLT8D1 or B4GALT7 or PIGV or PIGB or POMGNT1 or B4GALT1 or UGGT2 or GALNTL5 or GALNT7 or B4GALT2 or A4GNT or B4GALT6 or PIGZ or GLT8D2 or B4GALT4 or GCNT7 or STT3A or UGGT1 or B4GALNT3 or PIGM or OGT or GBGT1 or B3GNT7 or B4GALT5 or B4GALT3 or B3GALT2 or B3GALNT2 or POGLUT1 or STT3B or B4GALNT2 or MGAT5B or B3GNT2 or B3GALT1 or FUT9 or POFUT3 or QTGAL or B3GNT4 or B3GNT5 or B3GNT8 or B3GNT3 or FUT7 or B4GALNT4 or B3GALT5 or B3GLCT or ALG1L1P or FUT4 or POFUT4 or B3GNT6 or GLT6D1 or MGAT4D or B3GNT9 or ALG1L2
   Evidence: PMID 11172001, 11172001, 11172001
   KEGG R03354; MetaNetX MNXR103718 Closed in the default model.

17. N-Acylsphingosine Galactosyltransferase, EC 2.4.1.47
   UDP-galactose + ceramide pool -> H+ + UDP + D-galactosyl-N-acylsphingosine  (extracellular)
   Evidence: PMID 423891, 9125199
   MetaNetX MNXR103717 Closed in the default model.

18. N-Acylsphingosine Galactosyltransferase, EC 2.4.1.47
   UDP-galactose + ceramide pool -> H+ + UDP + D-galactosyl-N-acylsphingosine  (nucleus)
   Evidence: PMID 423891, 9125199
   MetaNetX MNXR103717 Closed in the default model.

19. MAR00790, EC 3.1.6.8
   H2O + sulfatide -> D-galactosyl-N-acylsphingosine + H+ + sulfate  (lysosome)
   Genes: ARSD or ARSA or ARSL
   KEGG R04856; MetaNetX MNXR109169 Closed in the default model.

20. MAR00792, EC 2.8.2.11
   D-galactosyl-N-acylsphingosine + PAPS -> H+ + PAP + sulfatide  (lysosome)
   Genes: GAL3ST1
   KEGG R04017; MetaNetX MNXR108594 Closed in the default model.

21. MAR00793, EC 3.2.1.46
   D-galactosyl-N-acylsphingosine + H2O -> ceramide pool + glucose  (lysosome)
   Genes: GALC
   MetaNetX MNXR124677 Closed in the default model.

Genes: GBA1, SAPCD1, ARSD, ARSA, ARSL, GAL3ST1, GALC, STS, SMPD3, SMPD2, SMPD4, SMPD1, ENPP7, HEXB, HEXD, HEXA, NEU2, NEU3, NEU4, NEU1, LCT, GLB1L, GLB1, TMPPE, GM2A, UGT8, GLT8D1, B4GALT7, PIGV, PIGB, POMGNT1, B4GALT1, UGGT2, GALNTL5, GALNT7, B4GALT2, A4GNT, B4GALT6, PIGZ, GLT8D2, B4GALT4, GCNT7, STT3A, UGGT1, B4GALNT3, PIGM, OGT, GBGT1, B3GNT7, B4GALT5, B4GALT3, B3GALT2, B3GALNT2, POGLUT1, STT3B, B4GALNT2, MGAT5B, B3GNT2, B3GALT1, FUT9, POFUT3, QTGAL, B3GNT4, B3GNT5, B3GNT8, B3GNT3, FUT7, B4GALNT4, B3GALT5, B3GLCT, ALG1L1P, FUT4, POFUT4, B3GNT6, GLT6D1, MGAT4D, B3GNT9, ALG1L2